1321939.6 (emmamglass/PATHGENN): Nitrogen metabolism
Organism: Helicobacter pylori UM037
4 reactions and 7 genes.
The model file names no subsystems; reactions are grouped by the subsystem or pathway that their identifiers have in BiGG, VMH, KEGG or MetaCyc, so a group may be only a fragment of its pathway.
Identifiers like mzi:HWN40_01995 are KEGG genes, often of other species, which seem to stand in for this genome's matching genes.

1. reduced ferredoxin:dinitrogen oxidoreductase (ATP-hydrolysing), EC 1.18.6.1
   N2 + 8 Reducedferredoxin + 16 H2O + 16 ATP <-> 8 Oxidizedferredoxin + H2 + 16 ADP + 16 Phosphate + 2 NH3 + 6 H+  (cytosol)
   Genes: mzi:HWN40_01995 or cfm:BJL90_12460

2. ATP:carbamate phosphotransferase, EC 2.7.2.2
   Carbamate + ATP <-> ADP + Carbamoylphosphate  (cytosol)
   Genes: hpyi:K750_04350 or haxi:HAALTHF_04080n or hpyi:K750_02270

3. ethylnitronate:oxygen 2-oxidoreductase (nitrite-forming), EC 1.13.12.16
   Ethylnitronate + FMNH2 + O2 + H+ <-> FMN + Nitrite + H2O + Acetaldehyde  (cytosol)
   Genes: hpyi:K750_06375

4. ammonium-hydroxide:NADP+ oxidoreductase, EC 1.7.1.4
   3 NADH + 4 H+ + Nitrite -> NH4OH + H2O + 3 NAD  (cytosol)
   Genes: pca:Pcar_2879

Genes: mzi:HWN40_01995, cfm:BJL90_12460, hpyi:K750_04350, haxi:HAALTHF_04080n, hpyi:K750_02270, hpyi:K750_06375, pca:Pcar_2879